EMBL GEMs Mitsuokella multacida DSM 20544: Folate biosynthesis
Organism: Mitsuokella multacida DSM 20544
3 reactions and 2 genes.
The model file names no subsystems; reactions are grouped by the subsystem or pathway that their identifiers have in BiGG, VMH, KEGG or MetaCyc, so a group may be only a fragment of its pathway.

1. Dihydroneopterin aldolase
   Dihydroneopterin => Glycolaldehyde + 2 Amino 4 hydroxy 6 hydroxymethyl 7 8 dihydropteridine  (cytosol)
   Genes: folB

2. Dihydropteroate synthase
   4-Aminobenzoate + 2 Amino 4 hydroxy 6 hydroxymethyl 7 8 dihydropteridine => Dihydropteroate + H2O  (cytosol)
   Genes: folP

3. PABB, EC 2.6.1.85
   Chorismate + Ammonium => 4-amino-4-deoxychorismate + H2O  (cytosol)

Genes: folB, folP